Sty_STM_v1.0 (opencobra/cobratoolbox): Glycine and Serine Metabolism
Organism: Salmonella enterica subsp. enterica serovar Typhimurium str. LT2
13 reactions and 15 genes.

reaction | equation | compartment | EC | gene rule | PMID
DSERDHr: D serine dehydrogenase | Nicotinamide-adenine-dinucleotide-phosphate + D-Serine ⇌ H + 2-Aminomalonate-semialdehyde + Nicotinamide-adenine-dinucleotide-phosphate-reduced | cytosol | - | ydfG [STM1511] | -
LSERDHr: L serine dehydrogenase | L-Serine + Nicotinamide-adenine-dinucleotide-phosphate ⇌ H + 2-Aminomalonate-semialdehyde + Nicotinamide-adenine-dinucleotide-phosphate-reduced | cytosol | 1.1.1.276 | ydfG [STM1511] | -
GLYCK2: glycerate kinase | ATP + R-Glycerate → H + ADP + D-Glycerate-2-phosphate | cytosol | 2.7.1.165, 2.7.1.31 | garK [STM3247] | -
MTRPOX: N methyltryptophan oxidase | N-Methyltryptophan + O2 + H2O → Hydrogen-peroxide + L-Tryptophan + Formaldehyde | cytosol | 1.5.3.2 | solA [STM1160] | -
PGCD: phosphoglycerate dehydrogenase | Nicotinamide-adenine-dinucleotide + 3-Phospho-D-glycerate → H + 3-Phosphohydroxypyruvate + Nicotinamide-adenine-dinucleotide-reduced | cytosol | 1.1.1.95 | serA [STM3062] | -
PSERT: phosphoserine transaminase | L-Glutamate + 3-Phosphohydroxypyruvate → O-Phospho-L-serine + 2-Oxoglutarate | cytosol | 2.6.1.52 | serC [STM0977] | -
PSP_L: phosphoserine phosphatase L serine | O-Phospho-L-serine + H2O → L-Serine + Phosphate | cytosol | 3.1.3.3 | serB [STM4578] | -
GHMT2r: glycine hydroxymethyltransferase reversible | L-Serine + 5-6-7-8-Tetrahydrofolate ⇌ 5-10-Methylenetetrahydrofolate + H2O + Glycine | cytosol | 2.1.2.1 | glyA [STM2555] | -
GLYAT: glycine C acetyltransferase | Acetyl-CoA + Glycine ⇌ L-2-Amino-3-oxobutanoate + Coenzyme-A | cytosol | 2.3.1.29, 2.3.1.37 | kbl [STM3709] | -
SERD_L: L serine deaminase | L-Serine → Pyruvate + Ammonium | cytosol | 4.3.1.15, 4.3.1.17, 4.3.1.19 | tdcG [STM3240] or sdaA [STM1826] or sdaB [STM2971] or STM2196 | -
PSP_Lpp: phospho L serine phosphatase periplasmic | O-Phospho-L-serine + H2O → L-Serine + Phosphate | periplasm | 3.1.3.3 | aphA [STM4249] | -
SERD_D: D serine deaminase | D-Serine → Pyruvate + Ammonium | cytosol | 4.3.1.18 | dsdA [STM3802] | -
THRD: L threonine dehydrogenase | Nicotinamide-adenine-dinucleotide + L-Threonine → L-2-Amino-3-oxobutanoate + H + Nicotinamide-adenine-dinucleotide-reduced | cytosol | 1.1.1.103 | tdh [STM3708] | -

Genes: ydfG, glyA, kbl, garK, solA, serA, serC, serB, aphA, dsdA, tdh, tdcG, sdaA, sdaB, STM2196